Miscellaneous in Hafnia alvei BIDMC 31
Subsystem of AGORA 1.03 Hafnia alvei BIDMC 31, a genome-scale metabolic model of Hafnia alvei BIDMC 31. It holds 3 reactions and 5 genes.

1. Carboxylic Acid Dissociation (H2CO3D)
   CO2 + H2O <=> H+ + Bicarbonate  (cytosol)
   Genes: g.209992.CDS.2547 or g.209992.CDS.4126 or g.209992.CDS.216

2. Inorganic Triphosphatase (PPA2), EC 3.6.1.25
   H2O + triphosphate(5-) => H+ + phosphate + Diphosphate  (cytosol)

3. Peroxidase (Multiple Substrates) (PRDX), EC 1.11.1.21, 1.11.1.6, 1.11.1.7
   Hydrogen peroxide + methanol => formaldehyde + 2 H2O  (cytosol)
   Genes: (g.209992.CDS.1331 or g.209992.CDS.1684) or g.209992.CDS.1684

Genes: g.209992.CDS.2547, g.209992.CDS.4126, g.209992.CDS.216, g.209992.CDS.1331, g.209992.CDS.1684